Gut microbiome atlas model msp_1081: Taurine and hypotaurine metabolism
Organism: Fusobacterium gonidiaformans (metagenomic species pangenome msp_1081)
4 reactions.
The model file names no subsystems; reactions are grouped by the subsystem or pathway that their identifiers have in BiGG, VMH, KEGG or MetaCyc, so a group may be only a fragment of its pathway.

1. Acetyl-CoA:orthophosphate acetyltransferase, EC 2.3.1.8
   Phosphate + Acetyl-CoA + H+ <=> CoA + Acetylphosphate  (cytosol)

2. ATP:acetate phosphotransferase, EC 2.7.2.1, 2.7.2.15
   ADP + Acetylphosphate => ATP + Acetate + H+  (cytosol)

3. rxn01758
   H2O + NAD + 3-Sulfinoalanine => NADH + H+ + L-Cysteate  (cytosol)

4. (5-Glutamyl)-peptide:amino-acid 5-glutamyltransferase, EC 2.3.2.2
   H+ + Taurine + (5-L-Glutamyl)-peptide <=> 5-Glutamyl-taurine + Peptide  (cytosol)